One subsystem of E. coli iJR904 (bioasp/meneco-pp), a genome-scale metabolic model of an organism or community that the file does not name: 248 reactions.
The model file names no subsystems; reactions are grouped by the subsystem or pathway that their identifiers have in BiGG, VMH, KEGG or MetaCyc, so a group may be only a fragment of its pathway.

- (R)-Propane-1,2-diol [extraorganism] <=> (R)-Propane-1,2-diol [periplasm]. (R)-Propane-1,2-diol transport via diffusion (extracellular to periplasm), no gene assigned.
- (S)-Propane-1,2-diol [extraorganism] <=> (S)-Propane-1,2-diol [periplasm]. (S)-Propane-1,2-diol transport via diffusion (extracellular to periplasm), no gene assigned.
- 2',3'-Cyclic AMP [extraorganism] <=> 2',3'-Cyclic AMP [periplasm]. 23cAMP transport via diffusion (extracellular to periplasm), no gene assigned.
- 2',3'-Cyclic CMP [extraorganism] <=> 2',3'-Cyclic CMP [periplasm]. 23cCMP transport via diffusion (extracellular to periplasm), no gene assigned.
- 2',3'-Cyclic GMP [extraorganism] <=> 2',3'-Cyclic GMP [periplasm]. 23cGMP transport via diffusion (extracellular to periplasm), no gene assigned.
- 2',3'-Cyclic UMP [extraorganism] <=> 2',3'-Cyclic UMP [periplasm]. 23cUMP transport via diffusion (extracellular to periplasm), no gene assigned.
- 2,3-diaminopropionate [extraorganism] <=> 2,3-diaminopropionate [periplasm]. 2,3-diaminopropionate transport via diffusion, no gene assigned.
- Meso-2,6-Diaminoheptanedioate [extraorganism] <=> Meso-2,6-Diaminoheptanedioate [periplasm]. Meso-2,6-Diaminoheptanedioate transport via diffusion (extracellular to periplasm), no gene assigned.
- 3,4-Dihydroxyphenylacetaldehyde [extraorganism] <=> 3,4-Dihydroxyphenylacetaldehyde [periplasm]. Dihydroxyphenylacetaldehyde transport via diffusion (extracellular to periplasm), no gene assigned.
- 3 AMP C10H12N5O7P [extraorganism] <=> 3 AMP C10H12N5O7P [periplasm]. 3AMP transport via diffusion (extracellular to periplasm), no gene assigned.
- 3 CMP C9H12N3O8P [extraorganism] <=> 3 CMP C9H12N3O8P [periplasm]. 3CMP transport via diffusion (extracellular to periplasm), no gene assigned.
- Guanosine 3 phosphate C10H12N5O8P [extraorganism] <=> Guanosine 3 phosphate C10H12N5O8P [periplasm]. 3GMP transport via diffusion (extracellular to periplasm), no gene assigned.
- L-alanine-D-glutamate-meso-2,6-diaminoheptanedioate [extraorganism] <=> L-alanine-D-glutamate-meso-2,6-diaminoheptanedioate [periplasm]. LalaDgluMdap (tripeptide) transport via diffusion (extracellular to periplasm), no gene assigned.
- 3 UMP C9H11N2O9P [extraorganism] <=> 3 UMP C9H11N2O9P [periplasm]. 3UMP transport via diffusion (extracellular to periplasm), no gene assigned.
- 4-Hydroxyphenylacetaldehyde [extraorganism] <=> 4-Hydroxyphenylacetaldehyde [periplasm]. 4-hydroxyphenylacetaldehyde transport via diffusion (extracellular to periplasm), no gene assigned.
- L-alanine-D-glutamate-meso-2,6-diaminoheptanedioate-D-alanine [extraorganism] <=> L-alanine-D-glutamate-meso-2,6-diaminoheptanedioate-D-alanine [periplasm]. LalaDgluMdapDala (pentapeptide) transport via diffusion (extracellular to periplasm), no gene assigned.
- 5-Dehydro-D-gluconate [extraorganism] <=> 5-Dehydro-D-gluconate [periplasm]. 5-Dehydro-D-gluconate transport via diffusion (extracellular to periplasm), no gene assigned.
- 4-Aminobutanoate [extraorganism] <=> 4-Aminobutanoate [periplasm]. 4-aminobutyrate transport via diffusion (extracellular to periplasm), no gene assigned.
- Acetoacetate [extraorganism] <=> Acetoacetate [periplasm]. Acetoacetate transport via diffusion (extracellular to periplasm), no gene assigned.
- Acetaldehyde [extraorganism] <=> Acetaldehyde [periplasm]. Acetaldehyde transport via diffusion (extracellular to periplasm), no gene assigned.
- N-Acetyl-D-galactosamine 1-phosphate [extraorganism] <=> N-Acetyl-D-galactosamine 1-phosphate [periplasm]. N-acetyl-D-galactosamine 1-phosphate transport via diffusion (extracellular to periplasm), no gene assigned.
- N-Acetyl-D-galactosamine [extraorganism] <=> N-Acetyl-D-galactosamine [periplasm]. N-acetyl-D-galactosamine transport via diffusion (extracellular to periplasm), no gene assigned.
- N-Acetyl-D-glucosamine 1-phosphate [extraorganism] <=> N-Acetyl-D-glucosamine 1-phosphate [periplasm]. N-acetyl-D-glucosamine 1-phosphate transport via diffusion (extracellular to periplasm), no gene assigned.
- N-Acetyl-D-glucosamine [extraorganism] <=> N-Acetyl-D-glucosamine [periplasm]. N-Acetyl-D-glucosamine transport via diffusion (extracellular to periplasm), no gene assigned.
- N-Acetyl-D-mannosamine [extraorganism] <=> N-Acetyl-D-mannosamine [periplasm]. N-acetyl-D-mannosamine transport via diffusion (extracellular to periplasm), no gene assigned.
- N-Acetylmuramate [extraorganism] => N-Acetylmuramate [periplasm]. N-acetylmuramate transport via diffusion (extracellular to periplasm), no gene assigned.
- O-Acetyl-L-serine [extraorganism] <=> O-Acetyl-L-serine [periplasm]. O-Acetyl-L-serine transport via diffusion (extracellular to periplasm), no gene assigned.
- Acetate [extraorganism] <=> Acetate [periplasm]. Acetate transport via diffusion (extracellular to periplasm), no gene assigned.
- Adenine [extraorganism] <=> Adenine [periplasm]. Adenine transport via diffusion (extracellular to periplasm), no gene assigned.
- Agmatine [extraorganism] <=> Agmatine [periplasm]. Agmatine transport via diffusion (extracellular to periplasm), no gene assigned.
- 2-Oxoglutarate [extraorganism] <=> 2-Oxoglutarate [periplasm]. Alpha-ketoglutarate transport via diffusion (extracellular to periplasm), no gene assigned.
- D-Alanyl-D-alanine [extraorganism] <=> D-Alanyl-D-alanine [periplasm]. D-alanyl-D-alanine (DalaDala) transport via diffusion (extracellular to periplasm), no gene assigned.
- ala-L [extraorganism] <=> ala-L [periplasm]. L-alanine transport via diffusion (extracellular to periplasm), no gene assigned.
- Allantoin [extraorganism] <=> Allantoin [periplasm]. Allantoin transport via diffusion (extracellular to periplasm), no gene assigned.
- all-D [extraorganism] <=> all-D [periplasm]. Allose transport via diffusion (extracellular to periplasm), no gene assigned.
- AMP C10H12N5O7P [extraorganism] <=> AMP C10H12N5O7P [periplasm]. AMP transport via diffusion (extracellular to periplasm), no gene assigned.
- N-Acetyl-D-glucosamine(anhydrous)N-Acetylmuramic acid [extraorganism] <=> N-Acetyl-D-glucosamine(anhydrous)N-Acetylmuramic acid [periplasm]. GlcNAc-anhMurNAc transport via diffusion (extracellular to periplasm), no gene assigned.
- arab-L [extraorganism] <=> arab-L [periplasm]. L-arabinose transport via diffusion (extracellular to periplasm), no gene assigned.
- arg-L [extraorganism] <=> arg-L [periplasm]. L-arginine transport via diffusion (extracellular to periplasm), no gene assigned.
- ascb-L [extraorganism] <=> ascb-L [periplasm]. L-ascorbate transport via diffusion (extracellular to periplasm), no gene assigned.
- asn-L [extraorganism] <=> asn-L [periplasm]. L-asparagine transport via diffusion (extracellular to periplasm), no gene assigned.
- Arsenite [extraorganism] <=> Arsenite [periplasm]. Arsenite transport via diffusion (extracellular to periplasm), no gene assigned.
- asp-L [extraorganism] <=> asp-L [periplasm]. L-aspartate transport via diffusion (extracellular to periplasm), no gene assigned.
- ala-B [extraorganism] <=> ala-B [periplasm]. Beta-alanine transport via diffusion (extracellular to periplasm), no gene assigned.
- Butanesulfonate [extraorganism] <=> Butanesulfonate [periplasm]. Butanesulfonate transport via diffusion (extracellular to periplasm), no gene assigned.
- Butyrate (n-C4:0) [extraorganism] <=> Butyrate (n-C4:0) [periplasm]. Butyrate transport via diffusion (extracellular to periplasm), no gene assigned.
- Calcium [extraorganism] <=> Calcium [periplasm]. Calcium (Ca+2) transport via diffusion (extracellular to periplasm) (EC 3.6.3.8), no gene assigned.
- Cadmium [extraorganism] <=> Cadmium [periplasm]. Cadmium (Cd+2) transport via diffusion (extracellular to periplasm), no gene assigned.
- Cys Gly C5H10N2O3S [extraorganism] <=> Cys Gly C5H10N2O3S [periplasm]. L-Cysteinylglycine transport via diffusion (extracellular to periplasm), no gene assigned.
- Choline C5H14NO [extraorganism] <=> Choline C5H14NO [periplasm]. Choline transport via diffusion (extracellular to periplasm), no gene assigned.
- Citrate [extraorganism] <=> Citrate [periplasm]. Citrate transport via diffusion (extracellular to periplasm), no gene assigned.
- Chloride [extraorganism] <=> Chloride [periplasm]. Chloride (Cl-1) transport via diffusion (extracellular to periplasm), no gene assigned.
- CMP C9H12N3O8P [extraorganism] <=> CMP C9H12N3O8P [periplasm]. CMP transport via diffusion (extracellular to periplasm), no gene assigned.
- CO2 [extraorganism] <=> CO2 [periplasm]. CO2 transport via diffusion (extracellular to periplasm), no gene assigned.
- Co2+ [extraorganism] <=> Co2+ [periplasm]. Cobalt (Co+2) transport via diffusion (extracellular to periplasm), no gene assigned.
- L-Carnitine [extraorganism] <=> L-Carnitine [periplasm]. L-carnitine transport via diffusion (extracellular to periplasm), no gene assigned.
- Cytosine [extraorganism] <=> Cytosine [periplasm]. Cytosine transport via diffusion (extracellular to periplasm), no gene assigned.
- Copper [extraorganism] <=> Copper [periplasm]. Copper (Cu+2) transport via diffusion (extracellular to periplasm), no gene assigned.
- Cu+ [extraorganism] <=> Cu+ [periplasm]. Copper (Cu+1) transport via diffusion (extracellular to periplasm), no gene assigned.
- Hydrogen cyanide [extraorganism] <=> Hydrogen cyanide [periplasm]. Cyanide transport via diffusion (extracellular to periplasm), no gene assigned.
- Cyanate [extraorganism] <=> Cyanate [periplasm]. Cyanate transport via diffusion (extracellular to periplasm), no gene assigned.
- cys-D [extraorganism] <=> cys-D [periplasm]. D-cysteine transport via diffusion (extracellular to periplasm), no gene assigned.
- cys-L [extraorganism] <=> cys-L [periplasm]. L-cysteine transport via diffusion (extracellular to periplasm), no gene assigned.
- Cytidine [extraorganism] <=> Cytidine [periplasm]. Cytidine transport via diffusion (extracellular to periplasm), no gene assigned.
- ala-D [extraorganism] <=> ala-D [periplasm]. D-Alanine transport via diffusion (extracellular to periplasm), no gene assigned.
- DAMP C10H12N5O6P [extraorganism] <=> DAMP C10H12N5O6P [periplasm]. DAMP transport via diffusion (extracellular to periplasm), no gene assigned.
- 1,5-Diaminopentane [extraorganism] <=> 1,5-Diaminopentane [periplasm]. 1,5-Diaminopentane transport via diffusion (extracellular to periplasm), no gene assigned.
- Decanoate (n-C10:0) [extraorganism] <=> Decanoate (n-C10:0) [periplasm]. Decanoate transport via diffusion (extracellular to periplasm), no gene assigned.
- DCMP C9H12N3O7P [extraorganism] <=> DCMP C9H12N3O7P [periplasm]. DCMP transport via diffusion (extracellular to periplasm), no gene assigned.
- 2-Dehydro-3-deoxy-D-gluconate [extraorganism] <=> 2-Dehydro-3-deoxy-D-gluconate [periplasm]. 2-dehydro-3-deoxy-D-gluconate transport via diffusion (extracellular to periplasm), no gene assigned.
- DGMP C10H12N5O7P [extraorganism] <=> DGMP C10H12N5O7P [periplasm]. DGMP transport via diffusion (extracellular to periplasm), no gene assigned.
- Deoxyguanosine [extraorganism] <=> Deoxyguanosine [periplasm]. Deoxyguanosine transport via diffusion (extracellular to periplasm), no gene assigned.
- Dihydroxyacetone [extraorganism] <=> Dihydroxyacetone [periplasm]. Dihydroxyacetone transport via diffusion (extracellular to periplasm), no gene assigned.
- DIMP C10H12N4O7P [extraorganism] <=> DIMP C10H12N4O7P [periplasm]. DIMP transport via diffusion (extracellular to periplasm), no gene assigned.
- Deoxyinosine [extraorganism] <=> Deoxyinosine [periplasm]. Deoxyinosine transport via diffusion (extracellular to periplasm), no gene assigned.
- Dimethyl sulfoxide [extraorganism] <=> Dimethyl sulfoxide [periplasm]. Dimethyl sulfoxide transport via diffusion (extracellular to periplasm), no gene assigned.
- Dimethyl sulfide [extraorganism] <=> Dimethyl sulfide [periplasm]. Dimethyl sulfide transport via diffusion (extracellular to periplasm), no gene assigned.
- Dopamine [extraorganism] <=> Dopamine [periplasm]. Dopamine transport via diffusion (extracellular to periplasm), no gene assigned.
- ser-D [extraorganism] <=> ser-D [periplasm]. D-serine transport via diffusion (extracellular to periplasm), no gene assigned.
- DTMP C10H13N2O8P [extraorganism] <=> DTMP C10H13N2O8P [periplasm]. DTMP transport via diffusion (extracellular to periplasm), no gene assigned.
- DUMP C9H11N2O8P [extraorganism] <=> DUMP C9H11N2O8P [periplasm]. DUMP transport via diffusion (extracellular to periplasm), no gene assigned.
- lac-D [extraorganism] <=> lac-D [periplasm]. D-lactate transport via diffusion (extracellular to periplasm), no gene assigned.
- Ethanolamine [extraorganism] <=> Ethanolamine [periplasm]. Ethanolamine transport via diffusion (extracellular), no gene assigned.
- Ethanesulfonate [extraorganism] <=> Ethanesulfonate [periplasm]. Ethanesulfonate transport via diffusion (extracellular to periplasm), no gene assigned.
- Ethanol [extraorganism] <=> Ethanol [periplasm]. Ethanol transport via diffusion (extracellular to periplasm), no gene assigned.
- D-Fructose 6-phosphate [extraorganism] <=> D-Fructose 6-phosphate [periplasm]. Fructose 6-phosphate transport via diffusion (extracellular to periplasm), no gene assigned.
- Formaldehyde [extraorganism] <=> Formaldehyde [periplasm]. Formaldehyde transport via diffusion (extracellular to periplasm), no gene assigned.
- Fe2+ [extraorganism] <=> Fe2+ [periplasm]. Iron (II) transport via diffusion (extracellular to periplasm), no gene assigned.
- Iron (Fe3+) [extraorganism] <=> Iron (Fe3+) [periplasm]. Iron (III) transport via diffusion (extracellular to periplasm), no gene assigned.
- Formate [extraorganism] <=> Formate [periplasm]. Formate transport via diffusion (extracellular to periplasm), no gene assigned.
- Fructoselysine [extraorganism] <=> Fructoselysine [periplasm]. Fructoselysine transporter via diffusion (extracellular), no gene assigned.
- D-Fructuronate [extraorganism] <=> D-Fructuronate [periplasm]. D-fructuronate transport via diffusion (extracellular), no gene assigned.
- D-Fructose [extraorganism] <=> D-Fructose [periplasm]. D-fructose transport via diffusion (extracellular to periplasm), no gene assigned.
- fuc-L [extraorganism] <=> fuc-L [periplasm]. L-fucose transport via diffusion (extracellular to periplasm), no gene assigned.
- Fumarate [extraorganism] <=> Fumarate [periplasm]. Fumarate transport via diffusion (extracellular to periplasm), no gene assigned.
- D-Glucose 1-phosphate [extraorganism] <=> D-Glucose 1-phosphate [periplasm]. D-glucose 1-phosphate transport via diffusion, no gene assigned.
- Sn-Glycero-3-phosphocholine [extraorganism] <=> Sn-Glycero-3-phosphocholine [periplasm]. Glycero-3-phosphocholine transport via diffusion (extracellular to periplasm), no gene assigned.
- Sn-Glycero-3-phosphoethanolamine [extraorganism] <=> Sn-Glycero-3-phosphoethanolamine [periplasm]. Glycero-3-phosphoethanolamine transport via diffusion (extracellular to periplasm), no gene assigned.
- Glycerophosphoglycerol [extraorganism] <=> Glycerophosphoglycerol [periplasm]. Glycerophoglycerol transport via diffusion (extracellular to periplasm), no gene assigned.
- Sn-Glycero-3-phospho-1-inositol [extraorganism] <=> Sn-Glycero-3-phospho-1-inositol [periplasm]. Glycero-3-phospho-1-inositol transport via diffusion (extracellular to periplasm), no gene assigned.
- Glycerophosphoserine [extraorganism] <=> Glycerophosphoserine [periplasm]. Glycerophosphserine transport via diffusion (extracellular to periplasm), no gene assigned.
- D-Glucose 6-phosphate [extraorganism] <=> D-Glucose 6-phosphate [periplasm]. Glucose 6-phosphate transport via diffusion (extracellular to periplasm), no gene assigned.
- Alpha-D-Galactose 1-phosphate [extraorganism] <=> Alpha-D-Galactose 1-phosphate [periplasm]. D-galactose 1-phosphate transport via diffusion (extracellular to periplasm), no gene assigned.
- gal-bD [extraorganism] <=> gal-bD [periplasm]. Beta D-galactose transport via diffusion (extracellular to periplasm), no gene assigned.
- galctn-L [extraorganism] <=> galctn-L [periplasm]. L-galactonate transport via diffusion (extracellular to periplasm), no gene assigned.
- galctn-D [extraorganism] <=> galctn-D [periplasm]. D-galactonate transport via diffusion (extracellular to periplasm), no gene assigned.
- galct-D [extraorganism] <=> galct-D [periplasm]. D-galactarte transport via diffusion (extracellular to periplasm), no gene assigned.
- Galactitol [extraorganism] <=> Galactitol [periplasm]. Galactitol transport via diffusion (extracellular to periplasm), no gene assigned.
- D-Galacturonate [extraorganism] <=> D-Galacturonate [periplasm]. D-galacturonate transport via diffusion (extracellular to periplasm), no gene assigned.
- D-Galactose [extraorganism] <=> D-Galactose [periplasm]. D-galactose transport via diffusion (extracellular to periplasm), no gene assigned.
- D-Glucosamine 6-phosphate [extraorganism] <=> D-Glucosamine 6-phosphate [periplasm]. D-glucosamine 6-phosphate transport via diffusion (extracellular to periplasm), no gene assigned.
- D-Glucosamine [extraorganism] <=> D-Glucosamine [periplasm]. D-glucosamine transport via diffusion (extracellular to periplasm), no gene assigned.
- Gamma-butyrobetaine [extraorganism] <=> Gamma-butyrobetaine [periplasm]. Gamma-butyrobetaine transport via diffusion (extracellular to periplasm), no gene assigned.
- GDP C10H12N5O11P2 [extraorganism] <=> GDP C10H12N5O11P2 [periplasm]. GDP transport via diffusion (extracellular to periplasm), no gene assigned.
- D-Gluconate [extraorganism] <=> D-Gluconate [periplasm]. D-gluconate transport via diffusion (extracellular to periplasm), no gene assigned.
- D-Glucarate [extraorganism] <=> D-Glucarate [periplasm]. D-glucarate transport via diffusion (extracellular to periplasm), no gene assigned.
- D-Glucuronate 1-phosphate [extraorganism] <=> D-Glucuronate 1-phosphate [periplasm]. D-glucuronate 1-phosphate transport via diffusion (extracellular to periplasm), no gene assigned.
- D-Glucuronate [extraorganism] <=> D-Glucuronate [periplasm]. D-glucuronat transport via diffusion (extracellular to periplasm), no gene assigned.
- glc-D [extraorganism] <=> glc-D [periplasm]. Glucose transport via diffusion (extracellular to periplasm), no gene assigned.
- gln-L [extraorganism] <=> gln-L [periplasm]. L-glutamine transport via diffusion (extracellular to periplasm), no gene assigned.
- glu-L [extraorganism] <=> glu-L [periplasm]. L-glutamate transport via diffusion (extracellular to periplasm), no gene assigned.
- D-Glyceraldehyde [extraorganism] <=> D-Glyceraldehyde [periplasm]. Glyceraldehyde transport via diffusion (extracellular to periplasm), no gene assigned.
- Glycine betaine [extraorganism] <=> Glycine betaine [periplasm]. Glycine betaine transport via diffusion (extracellular to periplasm), no gene assigned.
- Glycerol 2-phosphate [extraorganism] <=> Glycerol 2-phosphate [periplasm]. Glycerol-2-phosphate transport via diffusion (extracellular to periplasm), no gene assigned.
- Glycerol 3-phosphate [extraorganism] <=> Glycerol 3-phosphate [periplasm]. Glycerol-3-phosphate transport via diffusion (extracellular to periplasm), no gene assigned.
- (R)-Glycerate [extraorganism] <=> (R)-Glycerate [periplasm]. D-glycerate transport via diffusion (extracellular to periplasm), no gene assigned.
- Glycolate C2H3O3 [extraorganism] <=> Glycolate C2H3O3 [periplasm]. Glycolate transport via diffusion (extracellular to periplasm), no gene assigned.
- Glycerol [extraorganism] <=> Glycerol [periplasm]. Glycerol transport via diffusion (extracellular to periplasm), no gene assigned.
- Glycine [extraorganism] <=> Glycine [periplasm]. Glycine transport via diffusion (extracellular to periplasm), no gene assigned.
- GMP C10H12N5O8P [extraorganism] <=> GMP C10H12N5O8P [periplasm]. GMP transport via diffusion (extracellular to periplasm), no gene assigned.
- Guanosine [extraorganism] <=> Guanosine [periplasm]. Guanosine transport via diffusion (extracellular to periplasm), no gene assigned.
- Oxidized glutathione [extraorganism] <=> Oxidized glutathione [periplasm]. Glutathione (ox) transport via diffusion (extracellular to periplasm), no gene assigned.
- Reduced glutathione [extraorganism] <=> Reduced glutathione [periplasm]. Glutathione transport via diffusion (extracellular to periplasm), no gene assigned.
- GTP C10H12N5O14P3 [extraorganism] <=> GTP C10H12N5O14P3 [periplasm]. GTP transport via diffusion (extracellular to periplasm), no gene assigned.
- Hydrogen peroxide [extraorganism] <=> Hydrogen peroxide [periplasm]. Hydrogen peroxide transport via diffusion (external), no gene assigned.
- H2O [extraorganism] <=> H2O [periplasm]. H2O transport via diffusion (extracellular to periplasm), no gene assigned.
- Hydrogen sulfide [extraorganism] <=> Hydrogen sulfide [periplasm]. H2s transport via diffusion (extracellular to periplasm), no gene assigned.
- Hydrogen [extraorganism] <=> Hydrogen [periplasm]. Hydrogen transport via diffusion (extracellular to periplasm), no gene assigned.
- 3-hydroxycinnamic acid [extraorganism] <=> 3-hydroxycinnamic acid [periplasm]. 3-hydroxycinnamic acid transport via diffusion (extracellular to periplasm), no gene assigned.
- Mercury charged 2 Hg [extraorganism] <=> Mercury charged 2 Hg [periplasm]. Mercury (Hg+2) transport via diffusion (extracellular to periplasm), no gene assigned.
- his-L [extraorganism] <=> his-L [periplasm]. L-histidine transport via diffusion (extracellular to periplasm), no gene assigned.
- hom-L [extraorganism] <=> hom-L [periplasm]. L-homoserine transport via diffusion (extracellular to periplasm), no gene assigned.
- 3-(3-hydroxy-phenyl)propionate [extraorganism] <=> 3-(3-hydroxy-phenyl)propionate [periplasm]. 3-(3-hydroxyphenyl)propionate transport via diffusion (extracellular to periplasm), no gene assigned.
- Hexanoate (n-C6:0) [extraorganism] <=> Hexanoate (n-C6:0) [periplasm]. Hexanoate transport via diffusion (extracellular to periplasm), no gene assigned.
- Hypoxanthine [extraorganism] <=> Hypoxanthine [periplasm]. Hypoxanthine transport via diffusion (extracellular to periplasm), no gene assigned.
- H+ [extraorganism] <=> H+ [periplasm]. Proton transport via diffusion (extracellular to periplasm), no gene assigned.
- idon-L [extraorganism] <=> idon-L [periplasm]. L-idonate transport via diffusion (extracellular to periplasm), no gene assigned.
- ile-L [extraorganism] <=> ile-L [periplasm]. L-isoleucine transport via diffusion (extracellular to periplasm), no gene assigned.
- IMP C10H11N4O8P [extraorganism] <=> IMP C10H11N4O8P [periplasm]. IMP transport via diffusion (extracellular to periplasm), no gene assigned.
- Indole [extraorganism] <=> Indole [periplasm]. Indole transport via diffusion (extracellular to periplasm), no gene assigned.
- Myo-Inositol [extraorganism] <=> Myo-Inositol [periplasm]. Inositol transport via diffusion (extracellular to periplasm), no gene assigned.
- Isethionic acid [extraorganism] <=> Isethionic acid [periplasm]. Isethionate transport via diffusion (extracellular to periplasm), no gene assigned.
- Potassium [extraorganism] <=> Potassium [periplasm]. Potassium transport via diffusion (extracellular to periplasm), no gene assigned.
- Lactose C12H22O11 [extraorganism] <=> Lactose C12H22O11 [periplasm]. Lactose transport via diffusion (extracellular to periplasm), no gene assigned.
- leu-L [extraorganism] <=> leu-L [periplasm]. L-leucine transport via diffusion (extracellular to periplasm), no gene assigned.
- lys-L [extraorganism] <=> lys-L [periplasm]. L-lysine transport via diffusion (extracellular to periplasm), no gene assigned.
- lyx-L [extraorganism] <=> lyx-L [periplasm]. L-Lyxose transport via diffusion (extracellular to periplasm), no gene assigned.
- lac-L [extraorganism] <=> lac-L [periplasm]. L-lactate transport via diffusion (extracellular to periplasm), no gene assigned.
- mal-D [extraorganism] <=> mal-D [periplasm]. D-Malate transport via diffusion (extracellular to periplasm), no gene assigned.
- mal-L [extraorganism] <=> mal-L [periplasm]. Malate transport via diffusion (extracellular to periplasm), no gene assigned.
- D-Mannose 6-phosphate [extraorganism] <=> D-Mannose 6-phosphate [periplasm]. Mannose 6-phosphate transport via diffusion (extracellular to periplasm), no gene assigned.
- 2(alpha-D-Mannosyl)-D-glycerate [extraorganism] <=> 2(alpha-D-Mannosyl)-D-glycerate [periplasm]. 2-O-alpha-mannosyl-D-glycerate transport via diffusion (extracellular to periplasm), no gene assigned.
- D-Mannose [extraorganism] <=> D-Mannose [periplasm]. D-mannose transport via diffusion (extracellular to periplasm), no gene assigned.
- Melibiose C12H22O11 [extraorganism] <=> Melibiose C12H22O11 [periplasm]. Melibiose transport via diffusion (extracellular to periplasm), no gene assigned.
- met-D [extraorganism] <=> met-D [periplasm]. D-methionine transport via diffusion (extracellular to periplasm), no gene assigned.
- metsox-S-L [extraorganism] <=> metsox-S-L [periplasm]. L-methionine S-oxide diffusion (extracellular), no gene assigned.
- metsox-R-L [extraorganism] <=> metsox-R-L [periplasm]. L-methionine R-oxide diffusion (extracellular), no gene assigned.
- met-L [extraorganism] <=> met-L [periplasm]. L-methionine transport via diffusion (extracellular to periplasm), no gene assigned.
- Magnesium [extraorganism] <=> Magnesium [periplasm]. Magnesium (Mg+2) transport via diffusion (extracellular to periplasm), no gene assigned.
- S-Methyl-L-methionine [extraorganism] <=> S-Methyl-L-methionine [periplasm]. S-methyl-L-methionine transport via diffusion (extracellular to periplasm), no gene assigned.
- D-Mannitol [extraorganism] <=> D-Mannitol [periplasm]. Mannitol transport via diffusion (extracellular to periplasm), no gene assigned.
- Manganese [extraorganism] <=> Manganese [periplasm]. Manganese (Mn+2) transport via diffusion (extracellular to periplasm), no gene assigned.
- Molybdate [extraorganism] <=> Molybdate [periplasm]. Molybdate transport via diffusion (extracellular to periplasm), no gene assigned.
- Methanesulfonate [extraorganism] <=> Methanesulfonate [periplasm]. Methanesulfonate transport via diffusion (extracellular to periplasm), no gene assigned.
- Nitrous oxide [extraorganism] <=> Nitrous oxide [periplasm]. Nitrious oxide transport via diffusion (extracellular to periplasm), no gene assigned.
- Nicotinate [extraorganism] <=> Nicotinate [periplasm]. Nicotinic acid transport via diffusion (extracellular to periplasm), no gene assigned.
- Sodium [extraorganism] <=> Sodium [periplasm]. Sodium transport via diffusion (extracellular to periplasm), no gene assigned.
- Ammonium [extraorganism] <=> Ammonium [periplasm]. Ammonia transport via diffusion (extracellular to periplasm), no gene assigned.
- Nickel [extraorganism] <=> Nickel [periplasm]. Nickel transport via diffusion (extracellular to periplasm), no gene assigned.
- NMN C11H14N2O8P [extraorganism] <=> NMN C11H14N2O8P [periplasm]. NMN transport via diffusion (extracellular to periplasm), no gene assigned.
- Nitrite [extraorganism] <=> Nitrite [periplasm]. Nitrite transport via diffusion (extracellular to periplasm), no gene assigned.
- Nitrate [extraorganism] <=> Nitrate [periplasm]. Nitrate transport via diffusion (extracellular to periplasm), no gene assigned.
- Nitric oxide [extraorganism] <=> Nitric oxide [periplasm]. Nitric oxide transport via diffusion (extracellular to periplasm), no gene assigned.
- Superoxide anion [extraorganism] <=> Superoxide anion [periplasm]. Superoxide anion transport via diffusion (extracellular to periplasm), no gene assigned.
- O2 [extraorganism] <=> O2 [periplasm]. Oxygen transport via diffusion (extracellular to periplasm), no gene assigned.
- Octanoate (n-C8:0) [extraorganism] <=> Octanoate (n-C8:0) [periplasm]. Octanoate transport via diffusion (extracellular to periplasm), no gene assigned.
- Ornithine [extraorganism] <=> Ornithine [periplasm]. Ornithine transport via diffusion (extracellular to periplasm), no gene assigned.
- Orotate C5H3N2O4 [extraorganism] <=> Orotate C5H3N2O4 [periplasm]. Orotate transport via diffusion (extracellular to periplasm), no gene assigned.
- Phenylacetaldehyde [extraorganism] <=> Phenylacetaldehyde [periplasm]. Phenethylacetaldehyde transport via diffusion (extracellular to periplasm), no gene assigned.
- Phenethylamine [extraorganism] <=> Phenethylamine [periplasm]. Phenethylamine transport via diffusion (extracellular to periplasm), no gene assigned.
- phe-L [extraorganism] <=> phe-L [periplasm]. L-phenylalanine transport via diffusion (extracellular to periplasm), no gene assigned.
- Phosphate [extraorganism] <=> Phosphate [periplasm]. Phosphate transport via diffusion (extracellular to periplasm), no gene assigned.
- (R)-Pantothenate [extraorganism] <=> (R)-Pantothenate [periplasm]. Pantothenate transport via diffusion (extracellular to periplasm), no gene assigned.
- Propanal [extraorganism] <=> Propanal [periplasm]. Propanal transport via diffusion (extracellular to periplasm), no gene assigned.
- Propionate (n-C3:0) [extraorganism] <=> Propionate (n-C3:0) [periplasm]. Propionate transport via diffusion, no gene assigned.
- Phenylpropanoate [extraorganism] <=> Phenylpropanoate [periplasm]. 3-phenylpropionate transport via diffusion (extracellular to periplasm), no gene assigned.
- Phosphonate [extraorganism] <=> Phosphonate [periplasm]. Phosphonate transport via diffusion (extracellular to periplasm), no gene assigned.
- L-Prolinylglycine [extraorganism] <=> L-Prolinylglycine [periplasm]. L-Prolinylglycine transport via diffusion (extracellular to periplasm), no gene assigned.
- pro-L [extraorganism] <=> pro-L [periplasm]. L-proline transport via diffusion (extracellular to periplasm), no gene assigned.
- Psicoselysine [extraorganism] <=> Psicoselysine [periplasm]. Psicoselysine transporter via diffusion (extracellular), no gene assigned.
- pser-L [extraorganism] <=> pser-L [periplasm]. Phospho-L-serine transport via diffusion (extracellular to periplasm), no gene assigned.
- Putrescine [extraorganism] <=> Putrescine [periplasm]. Putrescine transport via diffusion (extracellular to periplasm), no gene assigned.
- Pyruvate [extraorganism] <=> Pyruvate [periplasm]. Pyruvate transport via diffusion (extracellular to periplasm), no gene assigned.
- Alpha-D-Ribose 5-phosphate [extraorganism] <=> Alpha-D-Ribose 5-phosphate [periplasm]. Ribose 5-phosphate transport via diffusion (extracellular to periplasm), no gene assigned.
- rib-D [extraorganism] <=> rib-D [periplasm]. Ribose transport via diffusion (extracellular to periplasm), no gene assigned.
- L-Rhamnose [extraorganism] <=> L-Rhamnose [periplasm]. L-rhamnose transport via diffusion (extracellular to periplasm), no gene assigned.
- sbt-D [extraorganism] <=> sbt-D [periplasm]. D-sorbitol transport via diffusion (extracellular to periplasm), no gene assigned.
- ser-L [extraorganism] <=> ser-L [periplasm]. L-serine transport via diffusion (extracellular to periplasm), no gene assigned.
- Shikimate [extraorganism] <=> Shikimate [periplasm]. Shikimate transport via diffusion (extracellular to periplasm), no gene assigned.
- Sulfur dioxide [extraorganism] <=> Sulfur dioxide [periplasm]. SO2 transport via diffusion (extracellular to periplasm), no gene assigned.
- Sulfite [extraorganism] <=> Sulfite [periplasm]. Sulfite transport via diffusion (extracellular to periplasm), no gene assigned.
- Sulfate [extraorganism] <=> Sulfate [periplasm]. Sulfate transport via diffusion (extracellular to periplasm), no gene assigned.
- Spermidine [extraorganism] <=> Spermidine [periplasm]. Spermidine transport via diffusion (extracellular to periplasm), no gene assigned.
- Succinate [extraorganism] <=> Succinate [periplasm]. Succinate transport via diffusion (extracellular to periplasm), no gene assigned.
- Sucrose C12H22O11 [extraorganism] <=> Sucrose C12H22O11 [periplasm]. Sucrose transport transport via diffusion (extracellular to periplasm), no gene assigned.
- Sulfoacetate [extraorganism] <=> Sulfoacetate [periplasm]. Sulfoaceate transport via diffusion (extracellular to periplasm), no gene assigned.
- tartr-L [extraorganism] <=> tartr-L [periplasm]. Tartrate transport via diffusion (extracellular to periplasm), no gene assigned.
- Taurine C2H7NO3S [extraorganism] <=> Taurine C2H7NO3S [periplasm]. Taurine transport via diffusion (extracellular to periplasm), no gene assigned.
- Thiocyanate [extraorganism] <=> Thiocyanate [periplasm]. Thiocyanate transport via diffusion (extracellular to periplasm), no gene assigned.
- Thymidine C10H14N2O5 [extraorganism] <=> Thymidine C10H14N2O5 [periplasm]. Thymidine transport via diffusion (extracellular to periplasm), no gene assigned.
- Thiamin [extraorganism] <=> Thiamin [periplasm]. Thiamine transport via diffusion (extracellular to periplasm), no gene assigned.
- L-Threonine O-3-phosphate [extraorganism] <=> L-Threonine O-3-phosphate [periplasm]. Phospho-L-threonine transport via diffusion (extracellular to periplasm), no gene assigned.
- thr-L [extraorganism] <=> thr-L [periplasm]. L-threonine transport via diffusion (extracellular to periplasm), no gene assigned.
- Thymine C5H6N2O2 [extraorganism] <=> Thymine C5H6N2O2 [periplasm]. Thymine transport via diffusion (extracellular to periplasm), no gene assigned.
- Trimethylamine N-oxide [extraorganism] <=> Trimethylamine N-oxide [periplasm]. Trimethylamine N-oxide transport via diffusion (extracellular to periplasm), no gene assigned.
- Trimethylamine [extraorganism] <=> Trimethylamine [periplasm]. Trimethylamine transport via diffusion (extracellular to periplasm), no gene assigned.
- Trehalose [extraorganism] <=> Trehalose [periplasm]. Trehalose transport via diffusion (extracellular to periplasm), no gene assigned.
- trp-L [extraorganism] <=> trp-L [periplasm]. L-tryptophan transport via diffusion (extracellular to periplasm), no gene assigned.
- Thiosulfate [extraorganism] <=> Thiosulfate [periplasm]. Thiosulfate transport via diffusion (extracellular to periplasm), no gene assigned.
- Tungstate [extraorganism] <=> Tungstate [periplasm]. Tungstate transport via diffusion (extracellular to periplasm), no gene assigned.
- Tyramine [extraorganism] <=> Tyramine [periplasm]. Tyramine transport via diffusion (extracellular to periplasm), no gene assigned.
- Phosphotyrosine [extraorganism] <=> Phosphotyrosine [periplasm]. Phopho-L-tyrosine transport via diffusion (extracellular to periplasm), no gene assigned.
- tyr-L [extraorganism] <=> tyr-L [periplasm]. L-tyrosine transport via diffusion (extracellular to periplasm), no gene assigned.
- UDP-N-acetyl-D-glucosamine [extraorganism] <=> UDP-N-acetyl-D-glucosamine [periplasm]. UDP-N-acetyl-D-glucosamine transport via diffusion (extracellular to periplasm), no gene assigned.
- UDP-N-acetyl-D-galactosamine [extraorganism] <=> UDP-N-acetyl-D-galactosamine [periplasm]. UDP-N-acetyl-D-galactosamine transport via diffusion (extracellular to periplasm), no gene assigned.
- UDPgalactose [extraorganism] <=> UDPgalactose [periplasm]. UDPgalactose transport via diffusion (extracellular to periplasm), no gene assigned.
- UDP-D-glucuronate [extraorganism] <=> UDP-D-glucuronate [periplasm]. UDP-D-glucuronate transport via diffusion (extracellular to periplasm), no gene assigned.
- UDPglucose [extraorganism] <=> UDPglucose [periplasm]. UDPglucose transport via diffusion (extracellular to periplasm), no gene assigned.
- UMP C9H11N2O9P [extraorganism] <=> UMP C9H11N2O9P [periplasm]. UMP transport via diffusion (extracellular to periplasm), no gene assigned.
- Uracil [extraorganism] <=> Uracil [periplasm]. Uracil transport via diffusion (extracellular to periplasm), no gene assigned.
- Urea CH4N2O [extraorganism] <=> Urea CH4N2O [periplasm]. Urea transport via diffusion (extracellular to periplasm), no gene assigned.
- val-L [extraorganism] <=> val-L [periplasm]. L-valine transport via diffusion (extracellular to periplasm), no gene assigned.
- Xanthine [extraorganism] <=> Xanthine [periplasm]. Xanthine transport via diffusion (extracellular to periplasm), no gene assigned.
- Xanthosine 5'-phosphate [extraorganism] <=> Xanthosine 5'-phosphate [periplasm]. XMP transport via diffusion (extracellular to periplasm), no gene assigned.
- Xanthosine [extraorganism] <=> Xanthosine [periplasm]. Xanthosine transport via diffusion (extracellular to periplasm), no gene assigned.
- xylu-L [extraorganism] <=> xylu-L [periplasm]. L-xylulose transport via diffusion (extracellular to periplasm), no gene assigned.
- xyl-D [extraorganism] <=> xyl-D [periplasm]. D-xylose transport via diffusion (extracellular to periplasm), no gene assigned.
- Zinc [extraorganism] <=> Zinc [periplasm]. Zinc (Zn+2) transport via diffusion (extracellular to periplasm), no gene assigned.

Subsystem: Transport, Outer Membrane Porin